Cardiolipin Biosynthesis CL(20:3(11Z,14Z,17Z)/18:0/14:0/22:6(4Z,7Z,10Z,13Z,16Z,19Z)) (SMP0318601)

Organism: Mus musculus
Category: Metabolite Pathway / Metabolic

Description
Cardiolipin (CL) is an important component of the inner mitochondrial membrane where it constitutes about 20% of the total lipid composition. It is essential for the optimal function of numerous enzymes that are involved in mitochondrial energy metabolism (Wikipedia). Cardiolipin biosynthesis occurs mainly in the mitochondria, but there also exists an alternative synthesis route for CDP-diacylglycerol that takes place in the endoplasmic reticulum. This second route may supplement this pathway. All membrane-localized enzymes are coloured dark green in the image. First, dihydroxyacetone phosphate (or glycerone phosphate) from glycolysis is used by the cytosolic enzyme glycerol-3-phosphate dehydrogenase [NAD(+)] to synthesize sn-glycerol 3-phosphate. Second, the mitochondrial outer membrane enzyme glycerol-3-phosphate acyltransferase esterifies an acyl-group to the sn-1 position of sn-glycerol 3-phosphate to form 1-acyl-sn-glycerol 3-phosphate (lysophosphatidic acid or LPA). Third, the enzyme 1-acyl-sn-glycerol-3-phosphate acyltransferase converts LPA into phosphatidic acid (PA or 1,2-diacyl-sn-glycerol 3-phosphate) by esterifying an acyl-group to the sn-2 position of the glycerol backbone. PA is then transferred to the inner mitochondrial membrane to continue cardiolipin synthesis. Fourth, magnesium-dependent phosphatidate cytidylyltransferase catalyzes the conversion of PA into CDP-diacylglycerol. Fifth, CDP-diacylglycerol--glycerol-3-phosphate 3-phosphatidyltransferase synthesizes phosphatidylglycerophosphate (PGP). Sixth, phosphatidylglycerophosphatase and protein-tyrosine phosphatase dephosphorylates PGP to form phosphatidylglycerol (PG). Last, cardiolipin synthase catalyzes the synthesis of cardiolipin by transferring a phosphatidyl group from a second CDP-diacylglycerol to PG. It requires a divalent metal cation cofactor.

Reactions among these elements
1. Dihydroxyacetone phosphate + NADH => Glycerol 3-phosphate + NAD; catalyst: Glycerol-3-phosphate dehydrogenase [NAD(+)], cytoplasmic (Gpd1)

Proteins
Glycerol-3-phosphate dehydrogenase [NAD(+)], cytoplasmic (Gpd1, P13707); Glycerol-3-phosphate dehydrogenase [NAD(+)], cytoplasmic (Gpd1, Q5DTS5); 1-Acyl-sn-glycerol-3-phosphate acyltransferase epsilon (Agpat5, Q9D1E8); 1-acyl-sn-glycerol-3-phosphate acyltransferase epsilon (Agpat5, Q8CGN6); Phosphatidate cytidylyltransferase 2 (Cds2, Q99L43); Phosphatidate cytidylyltransferase 2 (Cds2, Q6NSU1); CDP-diacylglycerol--glycerol-3-phosphate 3-phosphatidyltransferase, mitochondrial (Pgs1, Q8BHF7); CDP-diacylglycerol--glycerol-3-phosphate 3-phosphatidyltransferase, mitochondrial (Pgs1, Q8R4R7); Phosphatidylglycerophosphatase and protein-tyrosine phosphatase 1 (Ptpmt1, Q66GT5); Phosphatidylglycerophosphatase and protein-tyrosine phosphatase 1 (Ptpmt1, Q9D622); Glycerol-3-phosphate acyltransferase; Cardiolipin synthase

Genes in the diagram
Gpam, Crls1

Metabolites
Coenzyme A; Cytidine monophosphate; Cytidine triphosphate; Dihydroxyacetone phosphate; Eicosatrienoyl-CoA; Glycerol 3-phosphate; Hydrogen Ion; NAD; NADH; PG(16:0/16:0); Phosphate; Pyrophosphate; Stearoyl-CoA; Water

References
PMID 3027100, PMID 3755721, PMID 3015943, PMID 1721057, PMID 16682971, PMID 16141072